A KEGG organism pathway
Organism: Pseudomonas putida BIRD-1 (Prokaryotes > Bacteria > other Gammaproteobacteria > Pseudomonas)
Derived from the reference map by orthology, which does not show that the pathway is active here.

[Reaction sequence 1]
1. L-Arginine => N2-Succinyl-L-arginine. Succinyl-CoA + L-Arginine <=> CoA + N2-Succinyl-L-arginine (R00832, EC 2.3.1.109). Catalysed by arginine N-succinyltransferase: aruF (PPUBIRD1_1422), PPUBIRD1_1423.
2. N2-Succinyl-L-arginine => N2-Succinyl-L-ornithine. N2-Succinyl-L-arginine + 2 H2O <=> N2-Succinyl-L-ornithine + CO2 + 2 Ammonia (R04189, EC 3.5.3.23). Catalysed by succinylarginine dihydrolase: astB (PPUBIRD1_1425).
3. N2-Succinyl-L-ornithine => N-Succinyl-L-glutamate 5-semialdehyde. N2-Succinyl-L-ornithine + 2-Oxoglutarate <=> N-Succinyl-L-glutamate 5-semialdehyde + L-Glutamate (R04217, EC 2.6.1.81). Catalysed by succinylornithine aminotransferase: argD (PPUBIRD1_1421).
4. N-Succinyl-L-glutamate 5-semialdehyde => N-Succinyl-L-glutamate. N-Succinyl-L-glutamate 5-semialdehyde + NAD+ + H2O <=> N-Succinyl-L-glutamate + NADH + H+ (R05049, EC 1.2.1.71). Catalysed by succinylglutamic semialdehyde dehydrogenase: PPUBIRD1_1424.
5. N-Succinyl-L-glutamate => L-Glutamate. N-Succinyl-L-glutamate + H2O <=> L-Glutamate + Succinate (R00411, EC 3.5.1.96). Catalysed by succinylglutamate desuccinylase: PPUBIRD1_1427.

[Reaction sequence 2]
1. L-Glutamate => L-Glutamyl 5-phosphate. ATP + L-Glutamate <=> ADP + L-Glutamyl 5-phosphate (R00239, EC 2.7.2.11). Catalysed by glutamate 5-kinase: proB (PPUBIRD1_0732).
2. L-Glutamyl 5-phosphate => L-Glutamate 5-semialdehyde. L-Glutamate 5-semialdehyde + Orthophosphate + NADP+ <=> L-Glutamyl 5-phosphate + NADPH + H+ (R03313, EC 1.2.1.41). Catalysed by glutamate-5-semialdehyde dehydrogenase: proA (PPUBIRD1_4594).
3. L-Glutamate 5-semialdehyde <=> (S)-1-Pyrroline-5-carboxylate. L-Glutamate 5-semialdehyde <=> (S)-1-Pyrroline-5-carboxylate + H2O (R03314). Non-enzymatic.
4. (S)-1-Pyrroline-5-carboxylate <=> L-Proline. L-Proline + NADP+ <=> (S)-1-Pyrroline-5-carboxylate + NADPH + H+ (R01251, EC 1.5.1.2). Catalysed by pyrroline-5-carboxylate reductase: PPUBIRD1_4884.

[Reaction sequence 3]
1. L-Proline => (S)-1-Pyrroline-5-carboxylate. L-Proline + Quinone <=> (S)-1-Pyrroline-5-carboxylate + Hydroquinone (R01253, EC 1.5.5.2). Catalysed by RHH-type transcriptional regulator, proline utilization regulon repressor / proline dehydrogenase / delta 1-pyrroline-5-carboxylate dehydrogenase: putA (PPUBIRD1_4730).
2. (S)-1-Pyrroline-5-carboxylate <=> L-Glutamate 5-semialdehyde. L-Glutamate 5-semialdehyde <=> (S)-1-Pyrroline-5-carboxylate + H2O (R03314). Non-enzymatic.
3. L-Glutamate 5-semialdehyde => L-Glutamate. L-Glutamate 5-semialdehyde + NADP+ + H2O <=> L-Glutamate + NADPH + H+ (R13148, EC 1.2.1.88). Catalysed by RHH-type transcriptional regulator, proline utilization regulon repressor / proline dehydrogenase / delta 1-pyrroline-5-carboxylate dehydrogenase: putA.

[Reaction sequence 4 (genes listed for only part of it)]
1. Putrescine => gamma-L-Glutamylputrescine. Reaction R07414. No gene is listed for this step.
2. gamma-L-Glutamylputrescine => gamma-Glutamyl-gamma-aminobutyraldehyde. gamma-L-Glutamylputrescine + H2O + Oxygen <=> gamma-Glutamyl-gamma-aminobutyraldehyde + Ammonia + Hydrogen peroxide (R07415, EC 1.4.3.-). Catalysed by gamma-glutamylputrescine oxidase: PPUBIRD1_3233, PPUBIRD1_5067, PPUBIRD1_2586, PPUBIRD1_1350.
3. gamma-Glutamyl-gamma-aminobutyraldehyde => 4-(L-gamma-Glutamylamino)butanoate. gamma-Glutamyl-gamma-aminobutyraldehyde + NAD+ + H2O <=> 4-(L-gamma-Glutamylamino)butanoate + NADH + H+ (R07417, EC 1.2.1.99). Catalysed by 4-(gamma-glutamylamino)butanal dehydrogenase: PPUBIRD1_3091. Alternatively: gamma-Glutamyl-gamma-aminobutyraldehyde + NADP+ + H2O <=> 4-(L-gamma-Glutamylamino)butanoate + NADPH + H+ (R07418, EC 1.2.1.99). Catalysed by 4-(gamma-glutamylamino)butanal dehydrogenase: PPUBIRD1_3091.
4. 4-(L-gamma-Glutamylamino)butanoate => 4-Aminobutanoate. Reaction R07419. No gene is listed for this step.

[Reaction sequence 5 (genes listed for only part of it)]
1. L-Arginine => Agmatine. L-Arginine <=> Agmatine + CO2 (R00566, EC 4.1.1.19). Catalysed by arginine decarboxylase: PPUBIRD1_1710; arginine decarboxylase: speA (PPUBIRD1_0617).
2. Agmatine => Putrescine. Agmatine + H2O <=> Putrescine + Urea (R01157, EC 3.5.3.11). Catalysed by agmatinase: PPUBIRD1_3455.
3. New starting compound: S-Adenosyl-L-methionine => S-Adenosylmethioninamine. Reaction R00178. No gene is listed for this step.
4. S-Adenosylmethioninamine + Putrescine => Spermidine. Reaction R01920. No gene is listed for this step.

[Reaction sequence 6 (genes listed for only part of it)]
1. Putrescine => N-Acetylputrescine. Reaction R01156. No gene is listed for this step.
2. N-Acetylputrescine => N4-Acetylaminobutanal. N-Acetylputrescine + H2O + Oxygen <=> N4-Acetylaminobutanal + Ammonia + Hydrogen peroxide (R04025, EC 1.4.3.4). Catalysed by monoamine oxidase: PPUBIRD1_4769.
3. N4-Acetylaminobutanal => 4-Acetamidobutanoate. N4-Acetylaminobutanal + NAD+ + H2O <=> 4-Acetamidobutanoate + NADH + H+ (R05050, EC 1.2.1.3). Catalysed by aldehyde dehydrogenase (NAD+): PPUBIRD1_2101.
4. 4-Acetamidobutanoate => 4-Aminobutanoate. Reaction R01987. No gene is listed for this step.

[Further reactions]
* (S)-1-Pyrroline-5-carboxylate <=> L-Proline. L-Proline + NAD+ <=> (S)-1-Pyrroline-5-carboxylate + NADH + H+ (R01248, EC 1.5.1.2). Catalysed by pyrroline-5-carboxylate reductase: PPUBIRD1_4884.
* L-Ornithine => Putrescine. L-Ornithine <=> Putrescine + CO2 (R00670, EC 4.1.1.17). Catalysed by ornithine decarboxylase: PPUBIRD1_0915.
* 4-Guanidinobutanamide => 4-Guanidinobutanoate. 4-Guanidinobutanamide + H2O <=> 4-Guanidinobutanoate + Ammonia (R03180, EC 3.5.1.4). Catalysed by amidase: amiE (PPUBIRD1_3049), PPUBIRD1_2627, PPUBIRD1_2722, PPUBIRD1_2803.
* 4-Guanidinobutanoate <=> 4-Aminobutanoate. 4-Guanidinobutanoate + H2O <=> 4-Aminobutanoate + Urea (R01990, EC 3.5.3.7). Catalysed by guanidinobutyrase: PPUBIRD1_1376.
* L-Arginine => 5-Guanidino-2-oxopentanoate. L-Arginine + Pyruvate <=> 5-Guanidino-2-oxopentanoate + L-Alanine (R08197, EC 2.6.1.84). Catalysed by arginine:pyruvate transaminase: aspC (PPUBIRD1_2041).
* 5-Guanidino-2-oxopentanoate => 4-Guanidinobutanal. 5-Guanidino-2-oxopentanoate <=> 4-Guanidinobutanal + CO2 (R03178, EC 4.1.1.75). Catalysed by 5-guanidino-2-oxopentanoate decarboxylase: PPUBIRD1_2039.
* 4-Guanidinobutanal => 4-Guanidinobutanoate. 4-Guanidinobutanal + NAD+ + H2O <=> 4-Guanidinobutanoate + NADH + H+ (R03177, EC 1.2.1.54). Catalysed by 4-guanidinobutyraldehyde dehydrogenase / NAD-dependent aldehyde dehydrogenase: PPUBIRD1_5072.
* Agmatine => N-Carbamoylputrescine. Agmatine + H2O <=> N-Carbamoylputrescine + Ammonia (R01416, EC 3.5.3.12). Catalysed by agmatine deiminase: aguA (PPUBIRD1_0293).
* 4-Aminobutyraldehyde => 4-Aminobutanoate. 4-Aminobutyraldehyde + NADP+ + H2O <=> 4-Aminobutanoate + NADPH + H+ (R01986, EC 1.2.1.3). Catalysed by aldehyde dehydrogenase (NAD+): PPUBIRD1_2101.
* 4-Aminobutyraldehyde => 4-Aminobutanoate. 4-Aminobutyraldehyde + NAD+ + H2O <=> 4-Aminobutanoate + NADH + H+ (R02549, EC 1.2.1.19, 1.2.1.3, 1.2.1.-). Catalysed by aldehyde dehydrogenase (NAD+): PPUBIRD1_2101; aminobutyraldehyde dehydrogenase: PPUBIRD1_4077; 4-guanidinobutyraldehyde dehydrogenase / NAD-dependent aldehyde dehydrogenase: PPUBIRD1_5072.
* Putrescine => 4-Aminobutyraldehyde. Putrescine + Pyruvate <=> 4-Aminobutyraldehyde + L-Alanine (R08714, EC 2.6.1.113). Catalysed by putrescine---pyruvate transaminase: PPUBIRD1_4977, PPUBIRD1_3471, PPUBIRD1_3092.
* Carboxyspermidine => Spermidine. Carboxyspermidine <=> Spermidine + CO2 (R09081, EC 4.1.1.96). Catalysed by carboxynorspermidine decarboxylase: nspC (PPUBIRD1_2806).
* Creatine => Urea + Sarcosine. Creatine + H2O <=> Sarcosine + Urea (R01566, EC 3.5.3.3). Catalysed by creatinase: PPUBIRD1_2061.
* Creatinine => N-Methylhydantoin. Creatinine + H2O <=> N-Methylhydantoin + Ammonia (R02922, EC 3.5.4.21). Catalysed by cytosine/creatinine deaminase: PPUBIRD1_2549.
* N-Methylhydantoin <=> N-Carbamoylsarcosine. ATP + N-Methylhydantoin + 2 H2O <=> ADP + Orthophosphate + N-Carbamoylsarcosine (R03187, EC 3.5.2.14). Catalysed by N-methylhydantoinase A: PPUBIRD1_2279; N-methylhydantoinase B: PPUBIRD1_2280.
* L-Glutamate 5-semialdehyde => L-Glutamate. L-Glutamate 5-semialdehyde + NAD+ + H2O <=> L-Glutamate + NADH + H+ (R00245, EC 1.2.1.88). Catalysed by RHH-type transcriptional regulator, proline utilization regulon repressor / proline dehydrogenase / delta 1-pyrroline-5-carboxylate dehydrogenase: putA.
* (S)-1-Pyrroline-5-carboxylate => L-Glutamate. (S)-1-Pyrroline-5-carboxylate + NAD+ + 2 H2O <=> L-Glutamate + NADH + H+ (R00707, EC 1.2.1.88). Catalysed by RHH-type transcriptional regulator, proline utilization regulon repressor / proline dehydrogenase / delta 1-pyrroline-5-carboxylate dehydrogenase: putA.
* L-1-Pyrroline-3-hydroxy-5-carboxylate => Hydroxyproline. Hydroxyproline + NAD+ <=> L-1-Pyrroline-3-hydroxy-5-carboxylate + NADH + H+ (R03291, EC 1.5.1.2). Catalysed by pyrroline-5-carboxylate reductase: PPUBIRD1_4884.
* L-1-Pyrroline-3-hydroxy-5-carboxylate => Hydroxyproline. Hydroxyproline + NADP+ <=> L-1-Pyrroline-3-hydroxy-5-carboxylate + NADPH + H+ (R03293, EC 1.5.1.2). Catalysed by pyrroline-5-carboxylate reductase: PPUBIRD1_4884.
* L-4-Hydroxyglutamate semialdehyde => L-erythro-4-Hydroxyglutamate. L-erythro-4-Hydroxyglutamate + NADH + H+ <=> L-4-Hydroxyglutamate semialdehyde + NAD+ + H2O (R05051, EC 1.2.1.88). Catalysed by RHH-type transcriptional regulator, proline utilization regulon repressor / proline dehydrogenase / delta 1-pyrroline-5-carboxylate dehydrogenase: putA.
* L-1-Pyrroline-3-hydroxy-5-carboxylate => L-erythro-4-Hydroxyglutamate. L-1-Pyrroline-3-hydroxy-5-carboxylate + NAD+ + 2 H2O <=> L-erythro-4-Hydroxyglutamate + NADH + H+ (R04444, EC 1.2.1.88). Catalysed by RHH-type transcriptional regulator, proline utilization regulon repressor / proline dehydrogenase / delta 1-pyrroline-5-carboxylate dehydrogenase: putA.
* L-1-Pyrroline-3-hydroxy-5-carboxylate => L-erythro-4-Hydroxyglutamate. L-1-Pyrroline-3-hydroxy-5-carboxylate + NADP+ + 2 H2O <=> L-erythro-4-Hydroxyglutamate + NADPH + H+ (R04445, EC 1.2.1.88). Catalysed by RHH-type transcriptional regulator, proline utilization regulon repressor / proline dehydrogenase / delta 1-pyrroline-5-carboxylate dehydrogenase: putA.
* L-Ornithine <=> L-Proline. L-Ornithine <=> L-Proline + Ammonia (R00671, EC 4.3.1.12). Catalysed by ornithine cyclodeaminase: PPUBIRD1_2260.
* Peptide => L-Proline. Peptide + H2O <=> L-Proline + Peptide (R00135, EC 3.4.11.5). Catalysed by proline iminopeptidase: pip (PPUBIRD1_4816).
* Carboxynorspermidine => Norspermidine. Carboxynorspermidine <=> Norspermidine + CO2 (R09082, EC 4.1.1.96). Catalysed by carboxynorspermidine decarboxylase: nspC.

This pathway is Arginine and proline metabolism - Pseudomonas putida BIRD-1.
KEGG pathway ppb00330
Class: Metabolism > Amino acid metabolism

[Modules complete in this genome]
* Proline biosynthesis, glutamate => proline (M00015)
* Arginine succinyltransferase pathway, arginine => glutamate (M00879)
* Proline degradation, proline => glutamate (M00970)
